AGORA2 Pseudomonas putida F1: Reactions with no subsystem
Organism: Pseudomonas putida F1
8 reactions and 3 genes.

reaction | equation | compartment | EC | gene rule | PMID
LPCDH: L-pipecolate dehydrogenase (1.5.99.3), reversible | L-pipecolic acid + FAD <=> FADH2 + H+ + 1-piperideine-6-carboxylate | cytoplasm | 1.5.99.3 | g.1033.peg.4471 or g.1033.peg.4471 | -
PRO2xr: Delta 1-pyrroline-2-carboxylate reductase, reversible | NAD+ + L-proline <=> 1-pyrroline-2-carboxylate + 2 H+ + NADH | cytoplasm | - | 351746.6.2218.peg | -
biomass446 | 0.0030965 10-Formyltetrahydrofolate + 0.0030965 2-Demethylmenaquinone 8 + 0.0030965 5-Methyltetrahydrofolate + 0.0030965 acyl carrier protein + 0.025011 Peptidoglycan polymer (n subunits) + 0.0030965 Adenosylcobalamin + 0.42793 L-alanine + 0.0030965 S-Adenosyl-L-methionine + 0.2467 L-arginine + 0.20083 L-asparagine + 0.20083 L-aspartate + 40.1102 ATP + 0.0030965 calcium(2+) + 0.0030965 Chloride + 0.010648 cardiolipin (tetraoctadecanoyl, n-C18:0) + 0.010648 cardiolipin (14-methyl-hexadecanoyl, anteiso-C17) + 0.010648 cardiolipin (15-methyl-hexadecanoyl, iso-C17) + 0.0030965 CoA + 0.0030965 Co2+ + 0.025011 core oligosaccharide lipid A + 0.084104 CTP + 0.0030965 Cu2+ + 0.076146 L-cysteine + 0.012218 dATP + 0.019819 dCTP + 0.019819 dGTP + DNA replication + 0.02504 dTDP-L-rhamnose + 0.012218 dTTP + 0.0030965 FAD + 0.0030965 Fe2+ + 0.0030965 Fe3+ + 0.21909 L-glutamine + 0.21909 L-glutamate + 0.50987 Glycine + 0.0030965 Reduced glutathione + 0.13541 GTP + 35.5403 H2O + 0.079264 L-histidine + 0.2418 L-isoleucine + 0.0030965 potassium + 0.02504 KDO(2)-lipid IV(A) with laurate + 0.37539 L-leucine + 0.28544 L-lysine + 0.1278 L-methionine + 0.0030965 magnesium + 0.0030965 Mn2+ + 0.0030965 Menaquinone 8 + 0.0030965 NAD+ + 0.0030965 NADP+ + 0.010648 phosphatidylethanolamine (dioctadecanoyl, n-C18:0) + 0.010648 Phosphatidylethanolamine (14-methyl-hexadecanoyl, anteiso-C17) + 0.010648 Phosphatidylethanolamine (15-methyl-hexadecanoyl, iso-C17) + 0.010648 Phosphatidylglycerol (dioctadecanoyl, n-C18:0) + 0.010648 Phosphatidylglycerol (14-methyl-hexadecanoyl, anteiso-C17) + 0.010648 Phosphatidylglycerol (15-methyl-hexadecanoyl, iso-C17) + 0.15452 L-phenylalanine + 0.0030965 Protoheme + 0.18435 L-proline + Protein biosynthesis + 0.0030965 Putrescine + 0.0030965 Pyridoxal 5-phosphate + 0.0030965 Ubiquinone-8 + 0.0030965 Riboflavin + RNA transcription + 0.17946 L-serine + 0.0030965 Siroheme + 0.0030965 sulfate + 0.0030965 Spermidine + 0.0030965 5,6,7,8-Tetrahydrofolate + 0.0030965 Thiamine diphosphate + 0.21107 L-threonine + 0.047202 L-tryptophan + 0.12068 L-tyrosine + 0.025011 Undecaprenyl diphosphate + 0.090832 UTP + 0.35223 L-valine + 0.0030965 Zinc => 0.025011 Peptidoglycan polymer (n-1 subunits) + 40 ADP + 0.0030965 apoprotein + Produced biomass + 0.0030965 Cobinamide + 0.0030965 5,6-Dimethylbenzimidazole + 40 H+ + 39.9969 phosphate + 0.48459 Diphosphate | cytoplasm | - | - | -
AADPSAEDH: L-2-Aminoadipate-6-semialdehyde:NAD(P)+ 6-oxidoreductase | alpha-Aminoadipoyl-S-acyl enzyme + 2 H+ + NADPH <=> L-allysine + Holo-Lys2 + NADP+ | cytoplasm | - | g.1033.peg.2275 | -
L2AADIPADOR: L-2-Aminoadipate-6-semialdehyde:NAD(P)+ 6-oxidoreductase | L-allysine + H2O + NADP+ => L-2-aminoadipate(1-) + 2 H+ + NADPH | cytoplasm | - | g.1033.peg.2275 | -
L2AADIPADOR2: L-2-Aminoadipate-6-semialdehyde:NAD(P)+ 6-oxidoreductase | L-2-aminoadipate(1-) + ATP + H+ => L-2-Aminoadipate adenylate + Diphosphate | cytoplasm | - | g.1033.peg.2275 | -
AADPSAEDH2: L-2-Aminoadipate-6-semialdehyde:NAD(P)+ 6-oxidoreductase | Holo-Lys2 + L-2-Aminoadipate adenylate => alpha-Aminoadipoyl-S-acyl enzyme + AMP + 2 H+ | cytoplasm | - | g.1033.peg.2275 | -
r0594: L-2-Aminoadipate-6-Semialdehyde:NAD+ 6-Oxidoreductase Lysine Degradation | L-allysine + H2O + NAD+ => L-2-aminoadipate(1-) + 2 H+ + NADH | cytoplasm | 1.2.1.31 | g.1033.peg.2275 | -